One subsystem of EMBL GEMs Clostridium sartagoforme AAU1, a genome-scale metabolic model of Clostridium sartagoforme AAU1: 60 reactions and 2 genes.
The model file names no subsystems; reactions are grouped by the subsystem or pathway that their identifiers have in BiGG, VMH, KEGG or MetaCyc, so a group may be only a fragment of its pathway.

reaction | equation | compartment | EC | gene rule | PMID
N-Acetyl-D-glucosamine transport via diffusion (extracellular to periplasm) | N-Acetyl-D-glucosamine [extracellular space] <-> N-Acetyl-D-glucosamine [periplasm] | several | - | - | -
Acetate transport via diffusion (extracellular to periplasm) | Acetate [extracellular space] <-> Acetate [periplasm] | several | - | WP_016206580.1 | -
Adenine transport via diffusion (extracellular to periplasm) | Adenine [extracellular space] <-> Adenine [periplasm] | several | - | - | -
Agmatine transport via diffusion (extracellular to periplasm) | Agmatine [extracellular space] <-> Agmatine [periplasm] | several | - | - | -
D-alanyl-D-alanine (DalaDala) transport via diffusion (extracellular to periplasm) | D-Alanyl-D-alanine [extracellular space] <-> D-Alanyl-D-alanine [periplasm] | several | - | - | -
GlcNAc-anhMurNAc transport via diffusion (extracellular to periplasm) | N-Acetyl-D-glucosamine(anhydrous)N-Acetylmuramic acid [extracellular space] <-> N-Acetyl-D-glucosamine(anhydrous)N-Acetylmuramic acid [periplasm] | several | - | - | -
L-arginine transport via diffusion (extracellular to periplasm) | L-Arginine [extracellular space] <-> L-Arginine [periplasm] | several | - | - | -
Arsenite transport via diffusion (extracellular to periplasm) | Arsenite [extracellular space] <-> Arsenite [periplasm] | several | - | - | -
L-aspartate transport via diffusion (extracellular to periplasm) | L-Aspartate [extracellular space] <-> L-Aspartate [periplasm] | several | - | - | -
Butyrate transport via diffusion (extracellular to periplasm) | Butyrate (n-C4:0) [extracellular space] <-> Butyrate (n-C4:0) [periplasm] | several | - | WP_016206580.1 | -
Calcium (Ca+2) transport via diffusion (extracellular to periplasm) | Calcium [extracellular space] <-> Calcium [periplasm] | several | 3.6.3.8 | WP_016206580.1 | -
Cadmium (Cd+2) transport via diffusion (extracellular to periplasm) | Cadmium [extracellular space] <-> Cadmium [periplasm] | several | - | WP_016206580.1 | -
Cellobiose transport transport via diffusion extracellular to periplasm | Cellobiose [extracellular space] <-> Cellobiose [periplasm] | several | - | WP_016208605.1 | -
Cellobiose transport via permease | Cellobiose [periplasm] -> Cellobiose [cytosol] | several | - | - | -
Chloride (Cl-1) transport via diffusion (extracellular to periplasm) | Chloride [extracellular space] <-> Chloride [periplasm] | several | - | WP_016206580.1 | -
CO2 transport via diffusion (extracellular to periplasm) | CO2 [extracellular space] <-> CO2 [periplasm] | several | - | WP_016206580.1 | -
Cobalt (Co+2) transport via diffusion (extracellular to periplasm) | Co2+ [extracellular space] <-> Co2+ [periplasm] | several | - | WP_016206580.1 | -
Copper (Cu+2) transport via diffusion (extracellular to periplasm) | Cu2+ [extracellular space] <-> Cu2+ [periplasm] | several | - | WP_016206580.1 | -
Copper (Cu+1) transport via diffusion (extracellular to periplasm) | Cu+ [extracellular space] <-> Cu+ [periplasm] | several | - | WP_016206580.1 | -
L-cysteine transport via diffusion (extracellular to periplasm) | L-Cysteine [extracellular space] <-> L-Cysteine [periplasm] | several | - | - | -
D-arabinose transport via diffusion (extracellular to periplasm) | D Arabinose [extracellular space] <-> D Arabinose [periplasm] | several | - | WP_016208605.1 | -
Ethanol transport via diffusion (extracellular to periplasm) | Ethanol [extracellular space] <-> Ethanol [periplasm] | several | - | WP_016206580.1 | -
Iron (II) transport via diffusion (extracellular to periplasm) | Fe2+ [extracellular space] <-> Fe2+ [periplasm] | several | - | WP_016206580.1 | -
Iron (III) transport via diffusion (extracellular to periplasm) | Fe3+ [extracellular space] <-> Fe3+ [periplasm] | several | - | WP_016206580.1 | -
Formate transport via diffusion (extracellular to periplasm) | Formate [extracellular space] <-> Formate [periplasm] | several | - | WP_016206580.1 | -
D-fructose transport via diffusion (extracellular to periplasm) | D-Fructose [extracellular space] <-> D-Fructose [periplasm] | several | - | - | -
D-galactose transport via diffusion (extracellular to periplasm) | D-Galactose [extracellular space] <-> D-Galactose [periplasm] | several | - | - | -
Glucose transport via diffusion (extracellular to periplasm) | D-Glucose [extracellular space] <-> D-Glucose [periplasm] | several | - | - | -
D-glucuronat transport via diffusion (extracellular to periplasm) | D-Glucuronate [extracellular space] <-> D-Glucuronate [periplasm] | several | - | WP_016206580.1 | -
Glycerol transport via diffusion (extracellular to periplasm) | Glycerol [extracellular space] <-> Glycerol [periplasm] | several | - | WP_016206580.1 | -
H2O transport via diffusion (extracellular to periplasm) | H2O [extracellular space] <-> H2O [periplasm] | several | - | WP_016206580.1 (can also be spontaneous) | -
Hydrogen transport via diffusion (extracellular to periplasm) | H2 [extracellular space] <-> H2 [periplasm] | several | - | WP_016206580.1 | -
L-histidine transport via diffusion (extracellular to periplasm) | L-Histidine [extracellular space] <-> L-Histidine [periplasm] | several | - | - | -
Proton transport via diffusion (extracellular to periplasm) | H+ [extracellular space] <-> H+ [periplasm] | several | - | WP_016206580.1 | -
Hexanoate transport via diffusion (extracellular to periplasm) | Hexanoate (n-C6:0) [extracellular space] <-> Hexanoate (n-C6:0) [periplasm] | several | - | - | -
Hypoxanthine transport via diffusion (extracellular to periplasm) | Hypoxanthine [extracellular space] <-> Hypoxanthine [periplasm] | several | - | WP_016206580.1 | -
L-isoleucine transport via diffusion (extracellular to periplasm) | L-Isoleucine [extracellular space] <-> L-Isoleucine [periplasm] | several | - | WP_016206580.1 | -
Potassium transport via diffusion (extracellular to periplasm) | Potassium [extracellular space] <-> Potassium [periplasm] | several | - | WP_016206580.1 | -
L-leucine transport via diffusion (extracellular to periplasm) | L-Leucine [extracellular space] <-> L-Leucine [periplasm] | several | - | WP_016206580.1 | -
L-lysine transport via diffusion (extracellular to periplasm) | L-Lysine [extracellular space] <-> L-Lysine [periplasm] | several | - | WP_016206580.1 | -
Melibiose transport via diffusion (extracellular to periplasm) | Melibiose [extracellular space] <-> Melibiose [periplasm] | several | - | - | -
Methanol transport via diffusion (extracellular to periplasm) | Methanol [extracellular space] <-> Methanol [periplasm] | several | - | WP_016206580.1 | -
Magnesium (Mg+2) transport via diffusion (extracellular to periplasm) | Magnesium [extracellular space] <-> Magnesium [periplasm] | several | - | WP_016206580.1 | -
Manganese (Mn+2) transport via diffusion (extracellular to periplasm) | Mn2+ [extracellular space] <-> Mn2+ [periplasm] | several | - | WP_016206580.1 | -
Nitrious oxide transport via diffusion (extracellular to periplasm) | Nitrous oxide [extracellular space] <-> Nitrous oxide [periplasm] | several | - | - | -
Sodium transport via diffusion (extracellular to periplasm) | Sodium [extracellular space] <-> Sodium [periplasm] | several | - | WP_016206580.1 | -
Ammonia transport via diffusion (extracellular to periplasm) | Ammonium [extracellular space] <-> Ammonium [periplasm] | several | - | WP_016206580.1 (can also be spontaneous) | -
Nickel transport via diffusion (extracellular to periplasm) | Nickel [extracellular space] <-> Nickel [periplasm] | several | - | WP_016206580.1 | -
Nitrite transport via diffusion (extracellular to periplasm) | Nitrite [extracellular space] <-> Nitrite [periplasm] | several | - | WP_016206580.1 | -
Nitrate transport via diffusion (extracellular to periplasm) | Nitrate [extracellular space] <-> Nitrate [periplasm] | several | - | WP_016206580.1 | -
Phosphate transport via diffusion (extracellular to periplasm) | Phosphate [extracellular space] <-> Phosphate [periplasm] | several | - | WP_016206580.1 | -
Propionate transport via diffusion | Propionate (n-C3:0) [extracellular space] <-> Propionate (n-C3:0) [periplasm] | several | - | WP_016206580.1 | -
Putrescine transport via diffusion (extracellular to periplasm) | Putrescine [extracellular space] <-> Putrescine [periplasm] | several | - | - | -
Pyruvate transport via diffusion (extracellular to periplasm) | Pyruvate [extracellular space] <-> Pyruvate [periplasm] | several | - | WP_016206580.1 | -
Raffinose transport transport via diffusion extracellular to periplasm | Raffinose [extracellular space] <-> Raffinose [periplasm] | several | - | WP_016208605.1 | -
Salicin transport transport via diffusion extracellular to periplasm | Salicin [extracellular space] <-> Salicin [periplasm] | several | - | WP_016208605.1 | -
L-serine transport via diffusion (extracellular to periplasm) | L-Serine [extracellular space] <-> L-Serine [periplasm] | several | - | - | -
Sulfate transport via diffusion (extracellular to periplasm) | Sulfate [extracellular space] <-> Sulfate [periplasm] | several | - | WP_016206580.1 | -
Uracil transport via diffusion (extracellular to periplasm) | Uracil [extracellular space] <-> Uracil [periplasm] | several | - | - | -
Zinc (Zn+2) transport via diffusion (extracellular to periplasm) | Zinc [extracellular space] <-> Zinc [periplasm] | several | - | WP_016206580.1 | -

Genes: WP_016206580.1, WP_016208605.1

Subsystem: Transport, Outer Membrane Porin